Phenylalanine, tyrosine and tryptophan biosynthesis in Roseburia inulinivorans DSM 16841
Subsystem of . (ModelSEED/MicrobiomeNotebooks), a genome-scale metabolic model of Roseburia inulinivorans DSM 16841. It holds 19 reactions and 15 genes.
The model file names no subsystems; reactions are grouped by the subsystem or pathway that their identifiers have in BiGG, VMH, KEGG or MetaCyc, so a group may be only a fragment of its pathway.

1. ATP:shikimate 3-phosphotransferase, EC 2.7.1.71
   ATP + Shikimate => ADP + H+ + 3-phosphoshikimate  (cytosol)
   Genes: ANKNCD_00500 or ANKNCD_06645

2. Phosphoenolpyruvate:3-phosphoshikimate 5-O-(1-carboxyvinyl)-transferase, EC 2.5.1.19
   Phosphoenolpyruvate + 3-phosphoshikimate <=> Phosphate + 5-O--1-Carboxyvinyl-3-phosphoshikimate  (cytosol)
   Genes: ANKNCD_12950

3. 5-O-(1-Carboxyvinyl)-3-phosphoshikimate phosphate-lyase (chorismate-forming), EC 4.2.3.5
   5-O--1-Carboxyvinyl-3-phosphoshikimate => Phosphate + Chorismate  (cytosol)
   Genes: ANKNCD_12945

4. Chorismate pyruvatemutase, EC 5.4.99.5
   Chorismate => Prephenate  (cytosol)
   Genes: ANKNCD_13935 or ANKNCD_00500 or ANKNCD_13935

5. Prephenate:NAD+ oxidoreductase(decarboxylating), EC 1.3.1.12
   NAD + Prephenate => NADH + CO2 + p-hydroxyphenylpyruvate  (cytosol)
   Genes: ANKNCD_14595 or ANKNCD_12950

6. Prephenate:NADP+ oxidoreductase(decarboxylating), EC 1.3.1.13
   NADP + Prephenate => NADPH + CO2 + p-hydroxyphenylpyruvate  (cytosol)
   Genes: ANKNCD_14595

7. prephenate hydro-lyase (decarboxylating; phenylpyruvate-forming), EC 4.2.1.51, 4.2.1.91
   H+ + Prephenate => H2O + CO2 + Phenylpyruvate  (cytosol)
   Genes: ANKNCD_13935 or ANKNCD_00500 or ANKNCD_13935

8. L-arogenate:2-oxoglutarate aminotransferase, EC 2.6.1.57, 2.6.1.78
   Oxaloacetate + Pretyrosine <=> L-Aspartate + Prephenate  (cytosol)
   Genes: ANKNCD_09305 or ANKNCD_19155

9. chorismate pyruvate-lyase (amino-accepting; anthranilate-forming), EC 4.1.3.27
   NH3 + Chorismate => Anthranilate + H2O + Pyruvate + H+  (cytosol)

10. N-(5-Phospho-D-ribosyl)anthranilate:pyrophosphate phosphoribosyl-transferase, EC 2.4.2.18
   Anthranilate + PRPP => PPi + H+ + N-5-phosphoribosyl-anthranilate  (cytosol)

11. N-(5-Phospho-beta-D-ribosyl)anthranilate ketol-isomerase, EC 5.3.1.24
   N-5-phosphoribosyl-anthranilate => 1-(2-carboxyphenylamino)-1-deoxyribulose 5-phosphate  (cytosol)

12. 1-(2-Carboxyphenylamino)-1-deoxy-D-ribulose-5-phosphate carboxy-lyase(cyclizing), EC 4.1.1.48
   H+ + 1-(2-carboxyphenylamino)-1-deoxyribulose 5-phosphate => Indoleglycerol phosphate + H2O + CO2  (cytosol)

13. Shikimate:NADP+ 3-oxidoreductase, EC 1.1.1.25, 1.1.1.282
   NADP + Shikimate <=> NADPH + H+ + 3-Dehydroshikimate  (cytosol)
   Genes: ANKNCD_00540 or ANKNCD_00570 or ANKNCD_00540 or ANKNCD_00570

14. shikimate:NAD+ 3-oxidoreductase, EC 1.1.1.-, 1.1.1.282
   NAD + Shikimate <=> NADH + H+ + 3-Dehydroshikimate  (cytosol)
   Genes: ANKNCD_00540 or ANKNCD_00570

15. L-quinate:NAD+ 3-oxidoreductase, EC 1.1.1.24, 1.1.1.282
   NAD + Quinate <=> NADH + H+ + 5-Dehydroquinate  (cytosol)
   Genes: ANKNCD_00540 or ANKNCD_00570

16. 3-Dehydroquinate hydro-lyase, EC 4.2.1.10
   5-Dehydroquinate => H2O + 3-Dehydroshikimate  (cytosol)
   Genes: ANKNCD_00530 or ANKNCD_13150

17. L-quinate:NADP+ 3-oxidoreductase, EC 1.1.1.282
   NADP + Quinate <=> NADPH + H+ + 5-Dehydroquinate  (cytosol)
   Genes: ANKNCD_00540 or ANKNCD_00570

18. Phosphoenolpyruvate:D-erythrose-4-phosphate C-(1-carboxyvinyl)transferase (phosphate hydrolysing, 2-carboxy-2-oxoethyl-forming), EC 2.5.1.54, 4.1.2.15
   H2O + Phosphoenolpyruvate + D-Erythrose4-phosphate => Phosphate + DAHP  (cytosol)
   Genes: ANKNCD_02870 or ANKNCD_13145

19. 2-Dehydro-3-deoxy-D-arabino-heptonate 7-phosphate phosphate-lyase (cyclyzing), EC 4.2.3.4
   DAHP => Phosphate + 5-Dehydroquinate  (cytosol)
   Genes: ANKNCD_14280